Cell Envelope Biosynthesis in an organism or community that the file does not name
Subsystem of lane122s000521_bin.1.s (franciscozorrilla/soil_auxo), a genome-scale metabolic model of an organism or community that the file does not name. It holds 41 reactions and 31 genes.
The model file names no subsystems; reactions are grouped by the subsystem or pathway that their identifiers have in BiGG, VMH, KEGG or MetaCyc, so a group may be only a fragment of its pathway.

- 2 D-Alanine + ATP <=> ADP + D-Alanyl-D-alanine + H+ + Phosphate in the cytosol. D-alanine-D-alanine ligase (reversible) (EC 6.3.2.4), encoded by NODE_21_length_79364_cov_90_078992_16 or NODE_2_length_626052_cov_98_809841_132 or NODE_33_length_21902_cov_110_201558_12.
- D-Alanyl-D-alanine + ATP + UDP-N-acetylmuramoyl-L-alanyl-D-gamma-glutamyl-meso-2,6-diaminopimelate => ADP + H+ + Phosphate + UDP-N-acetylmuramoyl-L-alanyl-D-glutamyl-meso-2,6-diaminopimeloyl-D-alanyl-D-alanine in the cytosol. UDP-N-acetylmuramoyl-L-alanyl-D-glutamyl-meso-2,6-diaminopimeloyl-D-alanyl-D-alanine synthetase (EC 6.3.2.10), encoded by NODE_33_length_21902_cov_110_201558_11.
- Undecaprenyl phosphate + UDP-N-acetylmuramoyl-L-alanyl-D-glutamyl-meso-2,6-diaminopimeloyl-D-alanyl-D-alanine => Undecaprenyl-diphospho-N-acetylmuramoyl-L-alanyl-D-glutamyl-meso-2,6-diaminopimeloyl-D-alanyl-D-alanine + UMP in the cytosol. Phospho-N-acetylmuramoyl-pentapeptide-transferase (meso-2,6-diaminopimelate) (EC 2.7.8.13), encoded by NODE_9_length_232466_cov_105_359729_104.
- UDP-N-acetyl-D-glucosamine + Undecaprenyl-diphospho-N-acetylmuramoyl-L-alanyl-D-glutamyl-meso-2,6-diaminopimeloyl-D-alanyl-D-alanine => H+ + Undecaprenyl-diphospho-N-acetylmuramoyl-(N-acetylglucosamine)-L-ala-D-glu-meso-2,6-diaminopimeloyl-D-ala-D-ala + UDP in the cytosol. UDP-N-acetylglucosamine-N-acetylmuramyl-(pentapeptide)pyrophosphoryl-undecaprenol N-acetylglucosamine transferase (EC 2.4.1.227), encoded by NODE_4_length_366559_cov_109_456336_241 or NODE_9_length_232466_cov_105_359729_107.
- ATP [cytosol] + CoA [cytosol] + Decanoate (n-C10:0) [periplasm] + H+ [periplasm] => AMP [cytosol] + Decanoyl-CoA (n-C10:0CoA) [cytosol] + H+ [cytosol] + Diphosphate [cytosol]. Fatty-acid-CoA ligase (decanoate transport via vectoral Co-A coupling), encoded by NODE_12_length_155281_cov_115_950729_78 or NODE_1_length_1184269_cov_106_342662_1027 or NODE_1_length_1184269_cov_106_342662_3 or NODE_8_length_257757_cov_102_561208_77.
- ATP [cytosol] + CoA [cytosol] + Dodecanoate (n-C12:0) [periplasm] + H+ [periplasm] => AMP [cytosol] + Dodecanoyl-CoA (n-C12:0CoA) [cytosol] + H+ [cytosol] + Diphosphate [cytosol]. Fatty-acid-CoA ligase (dodecanoate transport via vectoral Co-A coupling), encoded by NODE_12_length_155281_cov_115_950729_78 or NODE_1_length_1184269_cov_106_342662_1027 or NODE_1_length_1184269_cov_106_342662_3 or NODE_8_length_257757_cov_102_561208_77.
- Dodecanoyl-CoA (n-C12:0CoA) + H2O => CoA + Dodecanoate (n-C12:0) + H+ in the cytosol. Fatty-acid-CoA thioesterase (dodecanoate) (EC 3.1.2.2), no gene assigned.
- Acyl carrier protein + ATP + Dodecanoate (n-C12:0) => AMP + Dodecanoyl-ACP (n-C12:0ACP) + Diphosphate in the cytosol. Acyl-[acyl-carrier-protein] synthetase  (n-C12:0) (EC 6.2.1.), encoded by NODE_16_length_99005_cov_113_588681_35 or NODE_9_length_232466_cov_105_359729_168.
- ATP [cytosol] + CoA [cytosol] + H+ [periplasm] + Tetradecanoate (n-C14:0) [periplasm] => AMP [cytosol] + H+ [cytosol] + Diphosphate [cytosol] + Tetradecanoyl-CoA (n-C14:0CoA) [cytosol]. Fatty-acid-CoA ligase (tetradecanoate transport via vectoral Co-A coupling), encoded by NODE_12_length_155281_cov_115_950729_78 or NODE_1_length_1184269_cov_106_342662_1027 or NODE_1_length_1184269_cov_106_342662_3 or NODE_8_length_257757_cov_102_561208_77.
- H2O + Tetradecanoyl-CoA (n-C14:0CoA) => CoA + H+ + Tetradecanoate (n-C14:0) in the cytosol. Fatty-acid-CoA thioesterase (tetradecanoate) (EC 3.1.2.2), encoded by NODE_1_length_1184269_cov_106_342662_1090.
- ATP [cytosol] + CoA [cytosol] + H+ [periplasm] + Tetradecenoate (n-C14:1) [periplasm] => AMP [cytosol] + H+ [cytosol] + Diphosphate [cytosol] + Tetradecenoyl-CoA (n-C14:1CoA) [cytosol]. Fatty-acid-CoA ligase (tetradecenoate transport via vectoral Co-A coupling), encoded by NODE_12_length_155281_cov_115_950729_78 or NODE_1_length_1184269_cov_106_342662_1027 or NODE_1_length_1184269_cov_106_342662_3 or NODE_8_length_257757_cov_102_561208_77.
- H2O + Tetradecenoyl-CoA (n-C14:1CoA) => CoA + H+ + Tetradecenoate (n-C14:1) in the cytosol. Fatty-acid-CoA thioesterase (tetradecenoate), no gene assigned.
- Acyl carrier protein + ATP + Tetradecenoate (n-C14:1) => AMP + Diphosphate + Cis-tetradec-7-enoyl-[acyl-carrier protein] (n-C14:1) in the cytosol. Acyl-[acyl-carrier-protein] synthetase  (n-C14:1) (EC 6.2.1.20), encoded by NODE_16_length_99005_cov_113_588681_35 or NODE_9_length_232466_cov_105_359729_168.
- ATP [cytosol] + CoA [cytosol] + H+ [periplasm] + Hexadecanoate (n-C16:0) [periplasm] => AMP [cytosol] + H+ [cytosol] + Palmitoyl-CoA (n-C16:0CoA) [cytosol] + Diphosphate [cytosol]. Fatty-acid-CoA ligase (hexadecanoate transport via vectoral Co-A coupling), encoded by NODE_12_length_155281_cov_115_950729_78 or NODE_1_length_1184269_cov_106_342662_1027 or NODE_1_length_1184269_cov_106_342662_3 or NODE_8_length_257757_cov_102_561208_77.
- H2O + Palmitoyl-CoA (n-C16:0CoA) => CoA + H+ + Hexadecanoate (n-C16:0) in the cytosol. Fatty-acid-CoA thioesterase (hexadecanoate) (EC 3.1.2.2, 3.1.2.22), encoded by NODE_1_length_1184269_cov_106_342662_1090.
- ATP [cytosol] + CoA [cytosol] + H+ [periplasm] + Hexadecenoate (n-C16:1) [periplasm] => AMP [cytosol] + H+ [cytosol] + Hexadecenoyl-CoA (n-C16:1CoA) [cytosol] + Diphosphate [cytosol]. Fatty-acid-CoA ligase (hexadecenoate transport via vectoral Co-A coupling), encoded by NODE_12_length_155281_cov_115_950729_78 or NODE_1_length_1184269_cov_106_342662_1027 or NODE_1_length_1184269_cov_106_342662_3 or NODE_8_length_257757_cov_102_561208_77.
- H2O + Hexadecenoyl-CoA (n-C16:1CoA) => CoA + H+ + Hexadecenoate (n-C16:1) in the cytosol. Fatty-acid-CoA thioesterase (hexadecenoate), encoded by NODE_1_length_1184269_cov_106_342662_1090.
- Acyl carrier protein + ATP + Hexadecenoate (n-C16:1) => AMP + Cis-hexadec-9-enoyl-[acyl-carrier protein] (n-C16:1) + Diphosphate in the cytosol. Acyl-[acyl-carrier-protein] synthetase  (n-C16:1), encoded by NODE_16_length_99005_cov_113_588681_35 or NODE_9_length_232466_cov_105_359729_168.
- ATP [cytosol] + CoA [cytosol] + H+ [periplasm] + Octadecanoate (n-C18:0) [periplasm] => AMP [cytosol] + H+ [cytosol] + Diphosphate [cytosol] + Stearoyl-CoA (n-C18:0CoA) [cytosol]. Fatty-acid-CoA ligase (octadecanoate transport via vectoral Co-A coupling), encoded by NODE_12_length_155281_cov_115_950729_78 or NODE_1_length_1184269_cov_106_342662_1027 or NODE_1_length_1184269_cov_106_342662_3 or NODE_8_length_257757_cov_102_561208_77.
- H2O + Stearoyl-CoA (n-C18:0CoA) => CoA + H+ + Octadecanoate (n-C18:0) in the cytosol. Fatty-acid-CoA thioesterase (octadecanoate) (EC 3.1.2.2), no gene assigned.
- ATP [cytosol] + CoA [cytosol] + H+ [periplasm] + Octadecenoate (n-C18:1) [periplasm] => AMP [cytosol] + H+ [cytosol] + Octadecenoyl-CoA (n-C18:1CoA) [cytosol] + Diphosphate [cytosol]. Fatty-acid-CoA ligase (octadecenoate transport via vectoral Co-A coupling), encoded by NODE_12_length_155281_cov_115_950729_78 or NODE_1_length_1184269_cov_106_342662_1027 or NODE_1_length_1184269_cov_106_342662_3 or NODE_8_length_257757_cov_102_561208_77.
- H2O + Octadecenoyl-CoA (n-C18:1CoA) => CoA + H+ + Octadecenoate (n-C18:1) in the cytosol. Fatty-acid-CoA thioesterase (octadecenoate), no gene assigned.
- ATP [cytosol] + CoA [cytosol] + H+ [periplasm] + Hexanoate (n-C6:0) [periplasm] => AMP [cytosol] + H+ [cytosol] + Hexanoyl-CoA (n-C6:0CoA) [cytosol] + Diphosphate [cytosol]. Fatty-acid-CoA ligase (hexanoate transport via vectoral Co-A coupling), encoded by NODE_12_length_155281_cov_115_950729_78 or NODE_1_length_1184269_cov_106_342662_1027 or NODE_1_length_1184269_cov_106_342662_3 or NODE_8_length_257757_cov_102_561208_77.
- ATP [cytosol] + CoA [cytosol] + H+ [periplasm] + Octanoate (n-C8:0) [periplasm] => AMP [cytosol] + H+ [cytosol] + Octanoyl-CoA (n-C8:0CoA) [cytosol] + Diphosphate [cytosol]. Fatty-acid-CoA ligase (octanoate transport via vectoral Co-A coupling), encoded by NODE_12_length_155281_cov_115_950729_78 or NODE_1_length_1184269_cov_106_342662_1027 or NODE_1_length_1184269_cov_106_342662_3 or NODE_8_length_257757_cov_102_561208_77.
- Acetyl-CoA + D-Glucosamine 1-phosphate => N-Acetyl-D-glucosamine 1-phosphate + CoA + H+ in the cytosol. Glucosamine-1-phosphate N-acetyltransferase (EC 2.3.1.157, 2.3.1.4), encoded by NODE_7_length_262051_cov_130_640243_22.
- N-Acetyl-D-glucosamine 1-phosphate + H+ + UTP => Diphosphate + UDP-N-acetyl-D-glucosamine in the cytosol. UDP-N-acetylglucosamine diphosphorylase (EC 2.7.7.23), encoded by NODE_7_length_262051_cov_130_640243_22.
- Phosphoenolpyruvate + UDP-N-acetyl-D-glucosamine => Phosphate + UDP-N-acetyl-3-O-(1-carboxyvinyl)-D-glucosamine in the cytosol. UDP-N-acetylglucosamine 1-carboxyvinyltransferase (EC 2.5.1.7), encoded by NODE_12_length_155281_cov_115_950729_128 or NODE_12_length_155281_cov_115_950729_80.
- H+ + NADPH + UDP-N-acetyl-3-O-(1-carboxyvinyl)-D-glucosamine => NADP+ + UDP-N-acetylmuramate in the cytosol. UDP-N-acetylenolpyruvoylglucosamine reductase (EC 1.3.1.98), encoded by NODE_9_length_232466_cov_105_359729_108.
- L-Alanine + ATP + UDP-N-acetylmuramate => ADP + H+ + Phosphate + UDP-N-acetylmuramoyl-L-alanine in the cytosol. UDP-N-acetylmuramoyl-L-alanine synthetase (EC 6.3.2.8), encoded by NODE_3_length_441770_cov_111_483598_270.
- ATP + D-Glutamate + UDP-N-acetylmuramoyl-L-alanine => ADP + H+ + Phosphate + UDP-N-acetylmuramoyl-L-alanyl-D-glutamate in the cytosol. UDP-N-acetylmuramoyl-L-alanyl-D-glutamate synthetase (EC 6.3.2.9), encoded by NODE_9_length_232466_cov_105_359729_105.
- Meso-2,6-Diaminoheptanedioate + ATP + UDP-N-acetylmuramoyl-L-alanyl-D-glutamate => ADP + H+ + Phosphate + UDP-N-acetylmuramoyl-L-alanyl-D-gamma-glutamyl-meso-2,6-diaminopimelate in the cytosol. UDP-N-acetylmuramoyl-L-alanyl-D-glutamyl-meso-2,6-diaminopimelate synthetase (EC 6.3.2.13), encoded by NODE_9_length_232466_cov_105_359729_103.
- D-Glucose 1-phosphate + H+ + UTP => Diphosphate + UDPglucose in the cytosol. UTP-glucose-1-phosphate uridylyltransferase (irreversible) (EC 2.7.7.64, 2.7.7.9), encoded by NODE_16_length_99005_cov_113_588681_25.
- GDP-D-mannose + H2O => GMP + 2 H+ + D-Mannose 1-phosphate in the cytosol. GDP-mannose phyrophosphatase (EC 3.6.1.-, 3.6.1.21), no gene assigned.
- D-Fructose 6-phosphate + L-Glutamine => D-Glucosamine 6-phosphate + L-Glutamate in the cytosol. Glutamine-fructose-6-phosphate transaminase (EC 2.6.1.16), encoded by NODE_23_length_67629_cov_117_802123_6.
- D-Glucosamine 1-phosphate <=> D-Glucosamine 6-phosphate in the cytosol. Phosphoglucosamine mutase (EC 5.4.2.10), encoded by NODE_23_length_67629_cov_117_802123_5.
- D-Glutamate <=> L-Glutamate in the cytosol. Glutamate racemase (EC 5.1.1.3), encoded by NODE_3_length_441770_cov_111_483598_67.
- H2O + 1D-myo-Inositol 1-phosphate => Myo-Inositol + Phosphate in the cytosol. Myo-inositol 1-phosphatase (EC 3.1.3.25), encoded by NODE_9_length_232466_cov_105_359729_60.
- H2O + Undecaprenyl diphosphate => H+ + Phosphate + Undecaprenyl phosphate in the cytosol. Undecaprenyl-diphosphatase, encoded by NODE_1_length_1184269_cov_106_342662_492 or NODE_2_length_626052_cov_98_809841_164 or NODE_2_length_626052_cov_98_809841_212 or NODE_2_length_626052_cov_98_809841_234 or NODE_7_length_262051_cov_130_640243_189.
- H2O + Undecaprenyl diphosphate => H+ + Phosphate + Undecaprenyl phosphate in the extracellular space. Undecaprenyl-diphosphatase (periplasm), encoded by NODE_2_length_626052_cov_98_809841_212.
- Acyl carrier protein + ATP + Octanoate (n-C8:0) => AMP + Octanoyl-ACP (n-C8:0ACP) + Diphosphate in the cytosol. Acyl-[acyl-carrier-protein] synthetase  (n-C8:0) (EC 6.2.1.), encoded by NODE_16_length_99005_cov_113_588681_35 or NODE_9_length_232466_cov_105_359729_168.
- H2O + Octanoyl-ACP (n-C8:0ACP) => Acyl carrier protein + H+ + Octanoate (n-C8:0) in the cytosol. Fatty-acyl-ACP hydrolase (EC 3.1.2.21), no gene assigned.